Cardiolipin Biosynthesis CL(10:0/a-15:0/a-15:0/16:0) (SMP0179722, PW181414)

Organism: Homo sapiens
Category: Metabolic

Summary
Cardiolipin (CL) is an important component of the inner mitochondrial membrane where it constitutes about 20% of the total lipid composition. It is essential for the optimal function of numerous enzymes that are involved in mitochondrial energy metabolism (Wikipedia). Cardiolipin biosynthesis occurs mainly in the mitochondria, but there also exists an alternative synthesis route for CDP-diacylglycerol that takes place in the endoplasmic reticulum. This second route may supplement this pathway. All membrane-localized enzymes are coloured dark green in the image. First, dihydroxyacetone phosphate (or glycerone phosphate) from glycolysis is used by the cytosolic enzyme glycerol-3-phosphate dehydrogenase [NAD(+)] to synthesize sn-glycerol 3-phosphate. Second, the mitochondrial outer membrane enzyme glycerol-3-phosphate acyltransferase esterifies an acyl-group to the sn-1 position of sn-glycerol 3-phosphate to form 1-acyl-sn-glycerol 3-phosphate (lysophosphatidic acid or LPA). Third, the enzyme 1-acyl-sn-glycerol-3-phosphate acyltransferase converts LPA into phosphatidic acid (PA or 1,2-diacyl-sn-glycerol 3-phosphate) by esterifying an acyl-group to the sn-2 position of the glycerol backbone. PA is then transferred to the inner mitochondrial membrane to continue cardiolipin synthesis. Fourth, magnesium-dependent phosphatidate cytidylyltransferase catalyzes the conversion of PA into CDP-diacylglycerol. Fifth, CDP-diacylglycerol--glycerol-3-phosphate 3-phosphatidyltransferase synthesizes phosphatidylglycerophosphate (PGP). Sixth, phosphatidylglycerophosphatase and protein-tyrosine phosphatase dephosphorylates PGP to form phosphatidylglycerol (PG). Last, cardiolipin synthase catalyzes the synthesis of cardiolipin by transferring a phosphatidyl group from a second CDP-diacylglycerol to PG. It requires a divalent metal cation cofactor.

Reactions among these elements
1. Dihydroxyacetone phosphate + NADH => Glycerol 3-phosphate + NAD; catalyst: Glycerol-3-phosphate dehydrogenase [NAD(+)], cytoplasmic (GPD1)
2. Decanoyl-CoA + Glycerol 3-phosphate => Coenzyme A + LysoPA(10:0/0:0); catalyst: Glycerol-3-phosphate acyltransferase (GPAM), glycerol-3-phosphate acyltransferase
3. LysoPA(10:0/0:0) + Anteisopentadecanoyl-CoA => Coenzyme A + PA(10:0/a-15:0); catalyst: 1-Acyl-sn-glycerol-3-phosphate acyltransferase epsilon

Proteins
Glycerol-3-phosphate dehydrogenase [NAD(+)], cytoplasmic (GPD1, P21695); 1-Acyl-sn-glycerol-3-phosphate acyltransferase epsilon (AGPAT5, Q9NUQ2); Phosphatidate cytidylyltransferase 2 (CDS2, O95674); CDP-diacylglycerol--glycerol-3-phosphate 3-phosphatidyltransferase, mitochondrial (PGS1, Q32NB8); Phosphatidylglycerophosphatase and protein-tyrosine phosphatase 1 (PTPMT1, Q8WUK0); Cardiolipin synthase (CRLS1, Q9UJA2); Glycerol-3-phosphate acyltransferase

Genes in the diagram
GPAM

Metabolites
Anteisopentadecanoyl-CoA; Coenzyme A; Cytidine monophosphate; Cytidine triphosphate; Decanoyl-CoA; Dihydroxyacetone phosphate; Glycerol 3-phosphate; Hydrogen Ion; LysoPA(10:0/0:0); NAD; NADH; PA(10:0/a-15:0); PG(16:0/16:0); Phosphate; Pyrophosphate; Water

References
PMID 16678169, PMID 21173190, PMID 22409430, PMID 18238778, PMID 16460752, PMID 24549054, PMID 7772607, PMID 14702039, PMID 17974005